AGORA 1.03 Bacteroides cellulosilyticus DSM 14838: Transport, extracellular
Organism: Bacteroides cellulosilyticus DSM 14838
109 reactions and 51 genes.

1. S-Propane-1,2-diol facilitated transport (12PPDt)
   (S)-propane-1,2-diol [extracellular space] ⇌ (S)-propane-1,2-diol [cytosol]

2. 2-Oxobutanoate transport via proton symport, reversible (2OBUTt2r)
   2-Oxobutanoate [extracellular space] + proton [extracellular space] ⇌ 2-Oxobutanoate [cytosol] + proton [cytosol]

3. N-acetylgalactosamine reversible transport via proton symport (ACGALt2r)
   N-acetyl-D-galactosamine [extracellular space] + proton [extracellular space] ⇌ N-acetyl-D-galactosamine [cytosol] + proton [cytosol]

4. acgam[c] transport via proton symport (ACGAMtr2)
   N-acetyl-D-glucosamine [extracellular space] + proton [extracellular space] ⇌ N-acetyl-D-glucosamine [cytosol] + proton [cytosol]

5. Acetate Reversible Transport via Proton Symport (ACt2r)
   acetate [extracellular space] + proton [extracellular space] ⇌ acetate [cytosol] + proton [cytosol]

6. Adenosine Transport Cnt3 (ADNCNT3tc)
   Adenosine [extracellular space] + proton [extracellular space] ⇌ Adenosine [cytosol] + proton [cytosol]
   Genes: 537012.5.peg.3115

7. Adenosylcobalamin transport via ABC system (ADOCBLabc)
   Adenosylcobalamin [extracellular space] + ATP [cytosol] + Water [cytosol] → Adenosylcobalamin [cytosol] + ADP [cytosol] + proton [cytosol] + hydrogenphosphate [cytosol]
   Genes: (537012.5.peg.4056 and 537012.5.peg.4057) or (537012.5.peg.853 and 537012.5.peg.854)

8. L-Alanine Reversible Transport via Proton Symport (ALAt2r)
   L-alanine [extracellular space] + proton [extracellular space] ⇌ L-alanine [cytosol] + proton [cytosol]

9. L-arabinose transport via ABC system (ARBabc), EC 3.6.3.17
   L-arabinose [extracellular space] + ATP [cytosol] + Water [cytosol] → ADP [cytosol] + L-arabinose [cytosol] + proton [cytosol] + hydrogenphosphate [cytosol]

10. L-arginine transport via ABC system (ARGabc), EC 3.6.3.21
   L-argininium(1+) [extracellular space] + ATP [cytosol] + Water [cytosol] → ADP [cytosol] + L-argininium(1+) [cytosol] + proton [cytosol] + hydrogenphosphate [cytosol]

11. L-asparagine reversible transport via proton symport (ASNt2r)
   L-asparagine [extracellular space] + proton [extracellular space] ⇌ L-asparagine [cytosol] + proton [cytosol]

12. Biotin transport via ABC system (BTNabc)
   ATP [cytosol] + Biotin [extracellular space] + Water [cytosol] → ADP [cytosol] + Biotin [cytosol] + proton [cytosol] + hydrogenphosphate [cytosol]

13. calcium transport via ABC system (CA2abc), EC 3.6.3, 3.6.3.8
   ATP [cytosol] + calcium(2+) [extracellular space] + Water [cytosol] → ADP [cytosol] + calcium(2+) [cytosol] + proton [cytosol] + hydrogenphosphate [cytosol]

14. Cob(1)alamin transport via ABC system (CBL1abc), EC 3.6.3.33
   ATP [cytosol] + Cob(I)alamin [extracellular space] + Water [cytosol] → ADP [cytosol] + Cob(I)alamin [cytosol] + proton [cytosol] + hydrogenphosphate [cytosol]
   Genes: (537012.5.peg.4056 and 537012.5.peg.4057 and 537012.5.peg.856) or (537012.5.peg.853 and 537012.5.peg.854 and 537012.5.peg.856)

15. Cob(II)alamin transport via ABC system (CBL2abc)
   ATP [cytosol] + Cob(II)alamin [extracellular space] + Water [cytosol] → ADP [cytosol] + Cob(II)alamin [cytosol] + proton [cytosol] + hydrogenphosphate [cytosol]
   Genes: (537012.5.peg.4056 and 537012.5.peg.4057) or (537012.5.peg.853 and 537012.5.peg.854)

16. cadmium transport out via ABC system (CD2abc1), EC 3.6.3.3, 3.6.3.46
   ATP [cytosol] + Cadmium [cytosol] + Water [cytosol] → ADP [cytosol] + Cadmium [extracellular space] + proton [cytosol] + hydrogenphosphate [cytosol]
   Genes: 537012.5.peg.3581 or 537012.5.peg.3842

17. cadmium transport out via antiport, reversible (CD2t6r)
   Cadmium [cytosol] + proton [extracellular space] + potassium [extracellular space] ⇌ Cadmium [extracellular space] + proton [cytosol] + potassium [cytosol]
   Genes: 537012.5.peg.4958

18. potassium transport via uniport reversible (facilitated diffusion) (Kt1r)
   potassium [extracellular space] ⇌ potassium [cytosol]
   Genes: 537012.5.peg.195

19. potassium proton antiporter irreversible (Kt3)
   proton [extracellular space] + potassium [cytosol] → proton [cytosol] + potassium [extracellular space]
   Genes: (537012.5.peg.2780 and 537012.5.peg.2781) or (537012.5.peg.3509 and 537012.5.peg.3510)

20. H+/K+ Gastric/Non-Gastric P-ATPase And ABC ATPase (HKt), EC 3.6.3.10, 3.6.3.12
   ATP [cytosol] + Water [cytosol] + potassium [extracellular space] → ADP [cytosol] + proton [extracellular space] + potassium [cytosol] + hydrogenphosphate [cytosol]
   Genes: 537012.5.peg.1672 and 537012.5.peg.1673 and 537012.5.peg.1674

21. Zinc transport out via antiport (ZN2t4)
   proton [extracellular space] + potassium [extracellular space] + Zinc [cytosol] ⇌ proton [cytosol] + potassium [cytosol] + Zinc [extracellular space]
   Genes: 537012.5.peg.4958

22. zinc transport via ABC system (ZNabc), EC 3.6.3.5
   ATP [cytosol] + Water [cytosol] + Zinc [extracellular space] → ADP [cytosol] + proton [cytosol] + hydrogenphosphate [cytosol] + Zinc [cytosol]
   Genes: 537012.5.peg.1864 and 537012.5.peg.1865 and 537012.5.peg.2595

23. Cellobiose transport via ATP transporter (CELLBabc)
   ATP [cytosol] + cellobiose [extracellular space] + Water [cytosol] → ADP [cytosol] + cellobiose [cytosol] + proton [cytosol] + hydrogenphosphate [cytosol]

24. Chitobiose transport via ABC system (CHTBSabc)
   ATP [cytosol] + N,N-diacetylchitobiose [extracellular space] + Water [cytosol] → ADP [cytosol] + N,N-diacetylchitobiose [cytosol] + proton [cytosol] + hydrogenphosphate [cytosol]

25. CO2 Transporter via Diffusion (CO2t)
   carbon dioxide [extracellular space] ⇌ carbon dioxide [cytosol]

26. chromate transport out via proton antiport (CRO4t3)
   chromate [cytosol] + proton [extracellular space] ⇌ chromate [extracellular space] + proton [cytosol]
   Genes: 537012.5.peg.4766 and 537012.5.peg.4767

27. Cytidine Transport in via Proton Symport, Reversible (CYTDt2r)
   Cytidine [extracellular space] + proton [extracellular space] ⇌ Cytidine [cytosol] + proton [cytosol]
   Genes: 537012.5.peg.3115

28. Cobalt transport via ABC system (Coabc)
   ATP [cytosol] + Co2+ [extracellular space] + Water [cytosol] → ADP [cytosol] + Co2+ [cytosol] + proton [cytosol] + hydrogenphosphate [cytosol]

29. deoxyadenosine transport in via proton symport reversible (DADNt2r)
   2-deoxyadenosine [extracellular space] + proton [extracellular space] ⇌ 2-deoxyadenosine [cytosol] + proton [cytosol]
   Genes: 537012.5.peg.3115

30. deoxycytidine transport in via proton symport reversible (DCYTt2r)
   Deoxycytidine [extracellular space] + proton [extracellular space] ⇌ Deoxycytidine [cytosol] + proton [cytosol]
   Genes: 537012.5.peg.3115

31. Fatty acid (dodecanoate) transport via facilitated irreversible diffusion (DDCAt)
   laurate [extracellular space] ⇌ laurate [cytosol]

32. deoxyguanosine transport in via proton symport (DGSNt2)
   Deoxyguanosine [extracellular space] + proton [extracellular space] → Deoxyguanosine [cytosol] + proton [cytosol]
   Genes: 537012.5.peg.3115

33. deoxyinosine transport in via proton symport (DINSt2)
   Deoxyinosine [extracellular space] + proton [extracellular space] → Deoxyinosine [cytosol] + proton [cytosol]
   Genes: 537012.5.peg.3115

34. deoxyuridine transport in via proton symport (DURIt2)
   Deoxyuridine [extracellular space] + proton [extracellular space] → Deoxyuridine [cytosol] + proton [cytosol]
   Genes: 537012.5.peg.3115

35. D-Lactate Transport via Proton Symport (D_LACt2)
   proton [extracellular space] + (R)-lactate [extracellular space] ⇌ proton [cytosol] + (R)-lactate [cytosol]

36. iron (II) transport via ABC system (FE2abc)
   ATP [cytosol] + Fe2+ [extracellular space] + Water [cytosol] → ADP [cytosol] + Fe2+ [cytosol] + proton [cytosol] + hydrogenphosphate [cytosol]
   Genes: 537012.5.peg.2502

37. iron (III) transport via ABC system (FE3abc), EC 3.6.3.30
   ATP [cytosol] + Fe3+ [extracellular space] + Water [cytosol] → ADP [cytosol] + Fe3+ [cytosol] + proton [cytosol] + hydrogenphosphate [cytosol]

38. formate transport in via proton symport (FORt2r)
   Formate [extracellular space] + proton [extracellular space] ⇌ Formate [cytosol] + proton [cytosol]

39. D-fructose transport in via proton symport reversible (FRUt2r)
   D-Fructose [extracellular space] + proton [extracellular space] ⇌ D-Fructose [cytosol] + proton [cytosol]

40. L-fucose transport via proton symport (2 per proton) (FUCt2_1)
   2 L-fucose [extracellular space] + proton [extracellular space] ⇌ 2 L-fucose [cytosol] + proton [cytosol]

41. galacturonate transport in via proton symport (GALURt2r)
   D-Galacturonate [cytosol] + proton [cytosol] ⇌ D-Galacturonate [extracellular space] + proton [extracellular space]
   Genes: 537012.5.peg.2791

42. D-galactose transport via ABC system (GALabc), EC 3.6.3.17
   ATP [cytosol] + D-Galactose [extracellular space] + Water [cytosol] → ADP [cytosol] + D-Galactose [cytosol] + proton [cytosol] + hydrogenphosphate [cytosol]

43. glucosamine transport (proton symport) (GAMt2r)
   D-Glucosamine [extracellular space] + proton [extracellular space] ⇌ D-Glucosamine [cytosol] + proton [cytosol]

44. Glycoaldehydye reversible transport (GCALDt)
   glycolaldehyde [extracellular space] ⇌ glycolaldehyde [cytosol]

45. glucuronate transport in via proton symport (GLCURt2r)
   D-glucuronate [extracellular space] + proton [extracellular space] ⇌ D-glucuronate [cytosol] + proton [cytosol]
   Genes: 537012.5.peg.2791

46. D-glucose transport via ABC system (GLCabc), EC 3.6.3.17
   ATP [cytosol] + D-glucose [extracellular space] + Water [cytosol] → ADP [cytosol] + D-glucose [cytosol] + proton [cytosol] + hydrogenphosphate [cytosol]

47. Guanosine Transport in via Proton Symport Reversible (GSNt2r)
   Guanosine [extracellular space] + proton [extracellular space] ⇌ Guanosine [cytosol] + proton [cytosol]
   Genes: 537012.5.peg.3115

48. H2O Transport via Diffusion (H2Ot)
   Water [extracellular space] ⇌ Water [cytosol]

49. hydrogen transport (H2td)
   Hydrogen [cytosol] ⇌ Hydrogen [extracellular space]

50. Fatty Acid Transport via Diffusion (HDCAtr)
   Hexadecanoate (n-C16:0) [extracellular space] ⇌ Hexadecanoate (n-C16:0) [cytosol]

51. Heme transport via ABC system (HEMEti), EC 3.6.3.41
   ATP [cytosol] + Water [cytosol] + Protoheme [extracellular space] → ADP [cytosol] + proton [cytosol] + Protoheme [cytosol] + hydrogenphosphate [cytosol]

52. Mercury (Hg+2) ABC transporter (HG2abc)
   ATP [cytosol] + Water [cytosol] + Hg2+ [cytosol] → ADP [cytosol] + proton [cytosol] + Hg2+ [extracellular space] + hydrogenphosphate [cytosol]
   Genes: 537012.5.peg.3581 or 537012.5.peg.3842

53. Indole transport via proton symport, reversible (INDOLEt2r)
   proton [extracellular space] + Indole [extracellular space] ⇌ proton [cytosol] + Indole [cytosol]

54. Inosine Transport in via Proton Symport, Reversible (INSt2)
   proton [extracellular space] + Inosine [extracellular space] ⇌ proton [cytosol] + Inosine [cytosol]
   Genes: 537012.5.peg.3115

55. Inulin import through ABC transport system (INULINabc)
   ATP [cytosol] + Water [cytosol] + Chicory inulin, 30 monosaccharide units (29 fru, 1 glc) on average [extracellular space] → ADP [cytosol] + proton [cytosol] + Chicory inulin, 30 monosaccharide units (29 fru, 1 glc) on average [cytosol] + hydrogenphosphate [cytosol]

56. Isobutyrate transport via proton symport (ISOBUTt2r)
   proton [extracellular space] + Isobutyrate, 2-Methylpropanoate [extracellular space] ⇌ proton [cytosol] + Isobutyrate, 2-Methylpropanoate [cytosol]

57. Isocaproate transport via proton symport (ISOCAPRt2r)
   proton [extracellular space] + Isocaproate [extracellular space] ⇌ proton [cytosol] + Isocaproate [cytosol]

58. Isovalerate transport via proton symport (ISOVALt2r)
   proton [extracellular space] + Isovalerate, 3-Methylbutanoate [extracellular space] ⇌ proton [cytosol] + Isovalerate, 3-Methylbutanoate [cytosol]

59. lactose transport via ABC system (import) (LCTSabc)
   ATP [cytosol] + Water [cytosol] + Lactose [extracellular space] → ADP [cytosol] + proton [cytosol] + Lactose [cytosol] + hydrogenphosphate [cytosol]

60. L-leucine reversible transport via proton symport (LEUt2r)
   proton [extracellular space] + L-leucine [extracellular space] ⇌ proton [cytosol] + L-leucine [cytosol]

61. levanbiose transport (LEVANB_ABC)
   ATP [cytosol] + Water [cytosol] + Levanbiose [extracellular space] → ADP [cytosol] + proton [cytosol] + Levanbiose [cytosol] + hydrogenphosphate [cytosol]

62. L-lysine transport out via proton antiport reversible (LYSt3r)
   proton [extracellular space] + L-lysinium(1+) [cytosol] ⇌ proton [cytosol] + L-lysinium(1+) [extracellular space]
   Genes: 537012.5.peg.4763

63. Maltotriose transport via ABC system (MALTTRabc), EC 3.6.3
   ATP [cytosol] + Water [cytosol] + maltotriose [extracellular space] → ADP [cytosol] + proton [cytosol] + maltotriose [cytosol] + hydrogenphosphate [cytosol]

64. maltose transport via ABC system (MALTabc), EC 3.6.3.19
   ATP [cytosol] + Water [cytosol] + Maltose [extracellular space] → ADP [cytosol] + proton [cytosol] + Maltose [cytosol] + hydrogenphosphate [cytosol]

65. mannotriose transport via ABC transporter (MANTRabc)
   ATP [cytosol] + Water [cytosol] + mannotriose (beta-1,4) [extracellular space] → ADP [cytosol] + proton [cytosol] + mannotriose (beta-1,4) [cytosol] + hydrogenphosphate [cytosol]

66. mannose transport via ABC transporter (MANabc)
   ATP [cytosol] + Water [cytosol] + D-Mannose [extracellular space] → ADP [cytosol] + proton [cytosol] + D-Mannose [cytosol] + hydrogenphosphate [cytosol]

67. Methanol Diffusion (MEOHt2)
   methanol [extracellular space] ⇌ methanol [cytosol]

68. L-methionyl-L-alanine transport via ABC system (METALAabc)
   ATP [cytosol] + Water [cytosol] + L-methionyl-L-alanine [extracellular space] → ADP [cytosol] + proton [cytosol] + L-methionyl-L-alanine [cytosol] + hydrogenphosphate [cytosol]

69. L-methionine-S-oxide reductase, reversible (METSOXR1r)
   L-Methionine Sulfoxide + Reduced thioredoxin ⇌ Water + L-methionine + Oxidized thioredoxin  (cytosol)
   Genes: 537012.5.peg.879

70. L-methionine reversible transport via proton symport (METt2r)
   proton [extracellular space] + L-methionine [extracellular space] ⇌ proton [cytosol] + L-methionine [cytosol]

71. manganese transport in via proton symport (MNt2)
   proton [extracellular space] + Mn2+ [extracellular space] → proton [cytosol] + Mn2+ [cytosol]
   Genes: 537012.5.peg.3894

72. Nicotinic acid transport by proton symport reversible (NACt2r)
   proton [cytosol] + Nicotinate [cytosol] ⇌ proton [extracellular space] + Nicotinate [extracellular space]

73. Sodium Proton Antiporter (H:Na Is 1:1) (NAt3_1)
   proton [extracellular space] + Sodium [cytosol] ⇌ proton [cytosol] + Sodium [extracellular space]
   Genes: 537012.5.peg.1057 or 537012.5.peg.1057 or 537012.5.peg.3903

74. Transport of Ammonium ion (NH4tb)
   Ammonium [extracellular space] ⇌ Ammonium [cytosol]
   Genes: 537012.5.peg.3645

75. O2 Transport (Diffusion) (O2t)
   O2 [extracellular space] ⇌ O2 [cytosol]

76. Fatty Acid Transport via Diffusion (OCDCAtr)
   octadecanoate (n-C18:0) [extracellular space] ⇌ octadecanoate (n-C18:0) [cytosol]

77. Lead (Pb+2) ABC transporter (PBt)
   ATP [cytosol] + Water [cytosol] + Lead [cytosol] → ADP [cytosol] + proton [cytosol] + Lead [extracellular space] + hydrogenphosphate [cytosol]
   Genes: 537012.5.peg.3581 or 537012.5.peg.3842

78. phosphate transport via ABC system (PIabc), EC 3.6.3.27
   ATP [cytosol] + Water [cytosol] + hydrogenphosphate [extracellular space] → ADP [cytosol] + proton [cytosol] + 2 hydrogenphosphate [cytosol]
   Genes: 537012.5.peg.496 and 537012.5.peg.497 and 537012.5.peg.498 and 537012.5.peg.499 and 537012.5.peg.500

79. Transport of Orthophosphate (PIt6b)
   proton [extracellular space] + hydrogenphosphate [extracellular space] ⇌ proton [cytosol] + hydrogenphosphate [cytosol]
   Genes: 537012.5.peg.4692

80. PIt7ir
   3 Sodium [extracellular space] + hydrogenphosphate [extracellular space] → 3 Sodium [cytosol] + hydrogenphosphate [cytosol]
   Genes: 537012.5.peg.2233

81. Propionate transport via proton symport reversible (PPAt2r)
   proton [cytosol] + propionate [cytosol] ⇌ proton [extracellular space] + propionate [extracellular space]

82. Diphosphate export via proton symport (PPIt2e)
   proton [cytosol] + Diphosphate [cytosol] → proton [extracellular space] + Diphosphate [extracellular space]
   Genes: 537012.5.peg.4692

83. Putrescine-ABC transport (PTRCabc), EC 3.6.3.31
   ATP [cytosol] + Water [cytosol] + Putrescine [extracellular space] → ADP [cytosol] + proton [cytosol] + hydrogenphosphate [cytosol] + Putrescine [cytosol]
   Genes: 537012.5.peg.3636 and 537012.5.peg.3637 and 537012.5.peg.3638 and 537012.5.peg.3639

84. Transport of Pyridoxamine via Diffusion (PYDAMtr)
   Pyridoxamine [extracellular space] ⇌ Pyridoxamine [cytosol]
   Genes: 537012.5.peg.398

85. Transport of Pyridoxine via Diffusion (PYDXNtr)
   Pyridoxine [extracellular space] ⇌ Pyridoxine [cytosol]
   Genes: 537012.5.peg.398

86. Transport of Pyridoxal (PYDXtr)
   Pyridoxal [extracellular space] ⇌ Pyridoxal [cytosol]
   Genes: 537012.5.peg.398

87. raffinose transport via ABC system (import) (RAFFabc)
   ATP [cytosol] + Water [cytosol] + Raffinose [extracellular space] → ADP [cytosol] + proton [cytosol] + hydrogenphosphate [cytosol] + Raffinose [cytosol]

88. D-ribose transport via ABC system (RIBabc), EC 3.6.3.17
   ATP [cytosol] + Water [cytosol] + D-ribose [extracellular space] → ADP [cytosol] + proton [cytosol] + hydrogenphosphate [cytosol] + D-ribose [cytosol]

89. L-rhamnose transport via proton symport (RMNt2)
   proton [extracellular space] + L-Rhamnose [extracellular space] ⇌ proton [cytosol] + L-Rhamnose [cytosol]
   Genes: 537012.5.peg.1521 or 537012.5.peg.3603

90. salicin transport via PEP:Pyr PTS (SALCpts)
   Phosphoenolpyruvate [cytosol] + Salicin [extracellular space] → pyruvate [cytosol] + Salicin 6-phosphate [cytosol]

91. L-serine reversible transport via proton symport (SERt2r)
   proton [extracellular space] + L-serine [extracellular space] ⇌ proton [cytosol] + L-serine [cytosol]

92. sulfate transport in via proton symport (SO4t2)
   proton [extracellular space] + sulfate [extracellular space] ⇌ proton [cytosol] + sulfate [cytosol]
   Genes: 537012.5.peg.1742 or 537012.5.peg.4451

93. spermidine transport via ABC system (SPMDabc), EC 3.6.3.31
   ATP [cytosol] + Water [cytosol] + Spermidine [extracellular space] → ADP [cytosol] + proton [cytosol] + hydrogenphosphate [cytosol] + Spermidine [cytosol]
   Genes: 537012.5.peg.3636 and 537012.5.peg.3637 and 537012.5.peg.3638 and 537012.5.peg.3639

94. stachyose transport via ABC system (import) (STYSabc)
   ATP [cytosol] + Water [cytosol] + Stachyose [extracellular space] → ADP [cytosol] + proton [cytosol] + hydrogenphosphate [cytosol] + Stachyose [cytosol]

95. succinate transport via proton symport (SUCCt2r)
   proton [extracellular space] + Succinate [extracellular space] ⇌ proton [cytosol] + Succinate [cytosol]

96. sucrose transport in via proton symport (SUCRt2)
   proton [extracellular space] + Sucrose [extracellular space] → proton [cytosol] + Sucrose [cytosol]

97. Thymidine Transport in via Proton Symport Reversible (THMDt2r)
   proton [extracellular space] + Thymidine [extracellular space] ⇌ proton [cytosol] + Thymidine [cytosol]
   Genes: 537012.5.peg.3115

98. L-threonine reversible transport via proton symport (THRt2r)
   proton [extracellular space] + L-threonine [extracellular space] ⇌ proton [cytosol] + L-threonine [cytosol]

99. Tetradecanoate (Transport) (TTDCAtr)
   tetradecanoate (n-C14:0) [extracellular space] ⇌ tetradecanoate (n-C14:0) [cytosol]

100. Urea Transport via Facilitate Diffusion (UREAt)
   Urea [extracellular space] ⇌ Urea [cytosol]
   Genes: 537012.5.peg.1648

101. Uridine Transport in via Proton Symport Reversible (URIt2r)
   proton [extracellular space] + Uridine [extracellular space] ⇌ proton [cytosol] + Uridine [cytosol]
   Genes: 537012.5.peg.3115

102. L-valine reversible transport via proton symport (VALt2r)
   proton [extracellular space] + L-valine [extracellular space] ⇌ proton [cytosol] + L-valine [cytosol]

103. D-xylose transport via ABC system (XYLabc)
   ATP [cytosol] + Water [cytosol] + aldehydo-D-xylose [extracellular space] → ADP [cytosol] + proton [cytosol] + hydrogenphosphate [cytosol] + aldehydo-D-xylose [cytosol]

104. D-Xylose Reversible Transport (XYLt)
   aldehydo-D-xylose [extracellular space] ⇌ aldehydo-D-xylose [cytosol]
   Genes: 537012.5.peg.3588 or 537012.5.peg.4244

105. Major Facilitator(MFS) TCDB:2.A.1.14.6 (r2137)
   Chloride [extracellular space] ⇌ Chloride [cytosol]
   Genes: 537012.5.peg.719

106. Copper transport via ABC system (Cuabc), EC 3.6.3.4
   ATP [cytosol] + Cu2+ [extracellular space] + Water [cytosol] → ADP [cytosol] + Cu2+ [cytosol] + proton [cytosol] + hydrogenphosphate [cytosol]
   Genes: 537012.5.peg.3581 or 537012.5.peg.3842

107. Copper export via ATPase (Cut1), EC 3.6.3, 3.6.3.4
   ATP [cytosol] + Cu2+ [cytosol] + Water [cytosol] → ADP [cytosol] + Cu2+ [extracellular space] + proton [cytosol] + hydrogenphosphate [cytosol]
   Genes: 537012.5.peg.3581 or 537012.5.peg.3842

108. magnesium transport via ABC system (MG2abc), EC 3.6.3.2
   ATP [cytosol] + Water [cytosol] + magnesium [extracellular space] → ADP [cytosol] + proton [cytosol] + magnesium [cytosol] + hydrogenphosphate [cytosol]

109. magnesium transport in/out via permease (no H+) (MGt5)
   magnesium [cytosol] ⇌ magnesium [extracellular space]
   Genes: 537012.5.peg.2684